E. coli iJR904 (bioasp/meneco-pp): Glutamate metabolism
Organism: an organism or community that the file does not name
6 reactions.
The model file names no subsystems; reactions are grouped by the subsystem or pathway that their identifiers have in BiGG, VMH, KEGG or MetaCyc, so a group may be only a fragment of its pathway.

1. Glutaminase (GLUNpp), EC 1.4.1.13, 1.4.7.1, 3.5.1.2
   gln-L + H2O => Ammonium + glu-L  (periplasm)

2. Glutamine synthetase (GLNS), EC 6.3.1.2
   ATP C10H12N5O13P3 + glu-L + Ammonium => ADP C10H12N5O10P2 + H+ + Phosphate + gln-L  (cytosol)

3. Glutaminase (GLUN), EC 1.4.1.13, 1.4.7.1, 3.5.1.2
   gln-L + H2O => glu-L + Ammonium  (cytosol)

4. Glutamate Decarboxylase (GLUDC), EC 4.1.1.15
   glu-L + H+ => CO2 + 4-Aminobutanoate  (cytosol)

5. Glutamate dehydrogenase (NADP) (GLUDy), EC 1.4.1.13, 1.4.1.3, 1.4.1.4
   glu-L + H2O + NADP+ <=> H+ + 2-Oxoglutarate + NADPH + Ammonium  (cytosol)

6. Glutamate synthase (NADPH) (GLUSy), EC 1.4.1.13
   2-Oxoglutarate + gln-L + H+ + NADPH => NADP+ + 2 glu-L  (cytosol)